Inorganic Ion Transport and Metabolism in Corynebacterium aurimucosum ATCC 700975
Subsystem of EMBL GEMs Corynebacterium aurimucosum ATCC 700975, a genome-scale metabolic model of Corynebacterium aurimucosum ATCC 700975. It holds 35 reactions and 10 genes.
The model file names no subsystems; reactions are grouped by the subsystem or pathway that their identifiers have in BiGG, VMH, KEGG or MetaCyc, so a group may be only a fragment of its pathway.

- ATP [cytosol] + H2O [cytosol] + Fe-enterobactin [periplasm] → ADP [cytosol] + Fe-enterobactin [cytosol] + H+ [cytosol] + Phosphate [cytosol]. Fe-enterobactin transport via ABC system (periplasm) (EC 3.6.3.34), no gene assigned.
- 2 Fe-enterobactin + Reduced FMN → 2 Enterochelin + 2 Fe2+ + FMN + 2 H+ in the cytosol. Fe-enterobactin reduction (Fe(III)-unloading), no gene assigned.
- Fe2+ [cytosol] + H+ [periplasm] → H+ [cytosol] + Fe2+ [periplasm]. Iron (Fe+2) transport out via proton antiport (periplasm), encoded by CAURI_RS05015.
- ATP [cytosol] + H2O [cytosol] + Fe2+ [periplasm] → ADP [cytosol] + Fe2+ [cytosol] + H+ [cytosol] + Phosphate [cytosol]. Iron (II) transport via ABC system (periplasm), encoded by obgE.
- Fe2+ [periplasm] + H+ [periplasm] → Fe2+ [cytosol] + H+ [cytosol]. Iron (II) transport in via proton symport (periplasm), encoded by CAURI_RS00850.
- Fe2+ [periplasm] → Fe2+ [cytosol]. Iron (+2) transport in via permease (no H+), encoded by zupT.
- 4 Fe2+ + 4 H+ + O2 → 4 Fe3+ + 2 H2O in the periplasm. Ferroxidase (EC 1.16.3.1), encoded by CAURI_RS04720.
- Enterochelin [periplasm] + H+ [periplasm] → H+ [cytosol] + Enterochelin [extracellular space]. Enterochelin transport (secretion periplasm), no gene assigned.
- ATP [cytosol] + H2O [cytosol] + Hg2+ [cytosol] → ADP [cytosol] + H+ [cytosol] + Phosphate [cytosol] + Hg2+ [periplasm]. Mercury (Hg+2) ABC transporter (periplasm), encoded by CAURI_RS12985.
- Hg2+ [cytosol] + H+ [periplasm] → H+ [cytosol] + Hg2+ [periplasm]. Mercury (Hg+2) transport out via proton antiport (periplasm), encoded by CAURI_RS05015.
- ATP [cytosol] + H2O [cytosol] + Magnesium [periplasm] → ADP [cytosol] + H+ [cytosol] + Magnesium [cytosol] + Phosphate [cytosol]. Magnesium (Mg+2) ABC transporter (ubtake, periplasm) (EC 3.6.3.2), encoded by mgtE.
- Ammonium [periplasm] ⇌ Ammonium [cytosol]. Ammonia reversible transport (periplasm), spontaneous (no gene).
- O2 [periplasm] ⇌ O2 [cytosol]. O2 transport via diffusion (periplasm), spontaneous (no gene).
- H+ [periplasm] + Phosphate [periplasm] ⇌ H+ [cytosol] + Phosphate [cytosol]. Phosphate reversible transport via symport (periplasm), no gene assigned.
- ATP [cytosol] + H2O [cytosol] + Salmochelin-S4-Fe-III [periplasm] → ADP [cytosol] + H+ [cytosol] + Phosphate [cytosol] + Salmochelin-S4-Fe-III [cytosol]. Salmochelin S4 Fe III transport via ABC system periplasm, no gene assigned.
- Reduced FMN + 2 Salmochelin-S4-Fe-III → 2 Fe2+ + FMN + 2 H+ + 2 Salmochelin-S4 in the cytosol. Salmochelin S4 Fe III reduction Fe III unloading, no gene assigned.
- H+ [periplasm] + Salmochelin-S4 [periplasm] → H+ [cytosol] + Salmochelin-S4 [extracellular space]. Salmochelin S4 transport secretion periplasm, no gene assigned.
- ATP [cytosol] + Cadmium [cytosol] + H2O [cytosol] → ADP [cytosol] + H+ [cytosol] + Phosphate [cytosol] + Cadmium [periplasm]. Cadmium (Cd+2) ABC transporter (periplasm) (EC 3.6.3.46), encoded by CAURI_RS12985.
- Cadmium [periplasm] → Cadmium [cytosol]. Cadmium (+2) transport in via permease (no H+), encoded by zupT.
- Cadmium [cytosol] + H+ [periplasm] → H+ [cytosol] + Cadmium [periplasm]. Cadmium (Cd+2) transport out via proton antiport (periplasm), encoded by CAURI_RS05015 or CAURI_RS11680.
- ATP [cytosol] + Co2+ [cytosol] + H2O [cytosol] → ADP [cytosol] + H+ [cytosol] + Phosphate [cytosol] + Co2+ [periplasm]. Cobalt (Co+2) ABC transporter (periplasm), encoded by CAURI_RS12985.
- Co2+ [periplasm] → Co2+ [cytosol]. Cobalt transport in via permease (no H+), encoded by zupT.
- Co2+ [cytosol] + H+ [periplasm] → H+ [cytosol] + Co2+ [periplasm]. Cobalt (Co+2) transport out via proton antiport (periplasm), encoded by CAURI_RS05015 or CAURI_RS11680.
- ATP [cytosol] + Cu2+ [cytosol] + H2O [cytosol] → ADP [cytosol] + H+ [cytosol] + Phosphate [cytosol] + Cu2+ [periplasm]. Copper (Cu+2) ABC transporter (periplasm) (EC 3.6.3.4), encoded by CAURI_RS12985.
- Cu2+ [periplasm] → Cu2+ [cytosol]. Copper transport in via permease (no H+), encoded by zupT.
- H+ [periplasm] + Potassium [periplasm] → H+ [cytosol] + Potassium [cytosol]. Potassium transport in via proton symport (periplasm), encoded by CAURI_RS03705.
- Potassium [cytosol] + H+ [periplasm] → H+ [cytosol] + Potassium [periplasm]. Potassium transport out via proton antiport (periplasm), encoded by CAURI_RS12230.
- Mn2+ [cytosol] + H+ [periplasm] → H+ [cytosol] + Mn2+ [periplasm]. Manganese (Mn+2) transport out via proton antiport (periplasm), encoded by CAURI_RS05015 or CAURI_RS11680.
- Mn2+ [periplasm] → Mn2+ [cytosol]. Manganese transport in via permease (no H+), encoded by zupT.
- ATP [cytosol] + H2O [cytosol] + Nickel [cytosol] → ADP [cytosol] + H+ [cytosol] + Phosphate [cytosol] + Nickel [periplasm]. Nickle (Ni+2) ABC transporter (periplasm) (EC 3.6.3.24), encoded by CAURI_RS12985.
- Nickel [periplasm] → Nickel [cytosol]. Nickel (+2) transport in via permease (no H+), no gene assigned.
- Nickel [cytosol] + H+ [periplasm] → H+ [cytosol] + Nickel [periplasm]. Nickle (Ni+2) transport out via proton antiport (periplasm), encoded by CAURI_RS05015 or CAURI_RS11680.
- ATP [cytosol] + H2O [cytosol] + Zinc [cytosol] → ADP [cytosol] + H+ [cytosol] + Phosphate [cytosol] + Zinc [periplasm]. Zinc (Zn+2) ABC transporter, efflux (periplasm) (EC 3.6.3.5), encoded by CAURI_RS12985.
- Zinc [periplasm] → Zinc [cytosol]. Zinc transport in via permease (no H+), encoded by zupT.
- Zinc [cytosol] + H+ [periplasm] → H+ [cytosol] + Zinc [periplasm]. Zinc (Zn+2) transport out via proton antiport (periplasm), encoded by CAURI_RS05015 or CAURI_RS11680.

Genes: CAURI_RS12985, CAURI_RS05015, CAURI_RS11680, zupT, obgE, CAURI_RS00850, CAURI_RS04720, CAURI_RS03705, CAURI_RS12230, mgtE